One subsystem of bin_196 (David-Lee86/min-com-choc), a genome-scale metabolic model of an organism or community that the file does not name: 3 reactions and 2 genes.

reaction | equation | compartment | EC | gene rule | PMID
CTP:D-glucose-1-phosphate cytidylyltransferase | H+ + α-D-glucopyranose 1-phosphate + CTP -> CDP-α-D-glucose + diphosphate | cytosol | - | - | -
CDPglucose 4,6-hydro-lyase | CDP-α-D-glucose -> H2O + CDP-4-dehydro-6-deoxy-α-D-glucose | cytosol | - | - | -
CDP-4-dehydro-3,6-dideoxy-D-glucose:NAD+ 3-oxydoreductase | CDP-4-dehydro-6-deoxy-α-D-glucose + NAD(P)H + H+ -> CDP-4-dehydro-3,6-dideoxy-α-D-glucose + NAD(P)+ + H2O | cytosol | - | (bin_196_contig32_4643_5095_-) or (bin_196_contig32_5092_5361_-) | -

Subsystem: CDP-4-dehydro-3,6-dideoxy-D-glucose biosynthesis